Cardiolipin Biosynthesis CL(i-12:0/i-21:0/i-15:0/a-25:0)[rac] (SMP0581443)

Organism: Bos taurus
Category: Metabolite Pathway / Metabolic
Propagated by homology from SMP0484598

Summary:
Cardiolipin (CL) is an important component of the inner mitochondrial membrane where it constitutes about 20% of the total lipid composition. It is essential for the optimal function of numerous enzymes that are involved in mitochondrial energy metabolism (Wikipedia). Cardiolipin biosynthesis occurs mainly in the mitochondria, but there also exists an alternative synthesis route for CDP-diacylglycerol that takes place in the endoplasmic reticulum. This second route may supplement this pathway. All membrane-localized enzymes are coloured dark green in the image. First, dihydroxyacetone phosphate (or glycerone phosphate) from glycolysis is used by the cytosolic enzyme glycerol-3-phosphate dehydrogenase [NAD(+)] to synthesize sn-glycerol 3-phosphate. Second, the mitochondrial outer membrane enzyme glycerol-3-phosphate acyltransferase esterifies an acyl-group to the sn-1 position of sn-glycerol 3-phosphate to form 1-acyl-sn-glycerol 3-phosphate (lysophosphatidic acid or LPA). Third, the enzyme 1-acyl-sn-glycerol-3-phosphate acyltransferase converts LPA into phosphatidic acid (PA or 1,2-diacyl-sn-glycerol 3-phosphate) by esterifying an acyl-group to the sn-2 position of the glycerol backbone. PA is then transferred to the inner mitochondrial membrane to continue cardiolipin synthesis. Fourth, magnesium-dependent phosphatidate cytidylyltransferase catalyzes the conversion of PA into CDP-diacylglycerol. Fifth, CDP-diacylglycerol--glycerol-3-phosphate 3-phosphatidyltransferase synthesizes phosphatidylglycerophosphate (PGP). Sixth, phosphatidylglycerophosphatase and protein-tyrosine phosphatase dephosphorylates PGP to form phosphatidylglycerol (PG). Last, cardiolipin synthase catalyzes the synthesis of cardiolipin by transferring a phosphatidyl group from a second CDP-diacylglycerol to PG. It requires a divalent metal cation cofactor.

Proteins:
Glycerol-3-phosphate dehydrogenase [NAD(+)], cytoplasmic (GPD1, Q5EA88); Glycerol-3-phosphate dehydrogenase [NAD(+)], cytoplasmic (GPD1, Q2HJE6); Phosphatidate cytidylyltransferase 2 (CDS2, A0JNC1); CDP-diacylglycerol--glycerol-3-phosphate 3-phosphatidyltransferase, mitochondrial (PGS1, Q2KJ28); Glycerol-3-phosphate acyltransferase; 1-Acyl-sn-glycerol-3-phosphate acyltransferase epsilon; Phosphatidylglycerophosphatase and protein-tyrosine phosphatase 1; Cardiolipin synthase

Genes in the diagram:
GPAM, AGPAT4, PTPMT1, CRLS1

Metabolites:
CDP-DG(i-12:0/i-21:0); CDP-DG(i-15:0/a-25:0); Coenzyme A; Cytidine monophosphate; Cytidine triphosphate; Dihydroxyacetone phosphate; Glycerol 3-phosphate; Hydrogen Ion; Isododecanoyl-CoA; Isoheneicosanoyl-CoA; LysoPA(i-12:0/0:0); NAD; NADH; PA(i-12:0/i-21:0); PG(16:0/16:0); PGP(i-12:0/i-21:0); Phosphate; Pyrophosphate; Water

Reactions among these elements:
1. Dihydroxyacetone phosphate + NADH => Glycerol 3-phosphate + NAD; catalysed by Glycerol-3-phosphate dehydrogenase [NAD(+)], cytoplasmic (GPD1)
2. Isododecanoyl-CoA + Glycerol 3-phosphate => Coenzyme A + LysoPA(i-12:0/0:0); catalysed by Glycerol-3-phosphate acyltransferase
3. LysoPA(i-12:0/0:0) + Isoheneicosanoyl-CoA => PA(i-12:0/i-21:0) + Coenzyme A; catalysed by 1-Acyl-sn-glycerol-3-phosphate acyltransferase epsilon
4. Cytidine triphosphate + PA(i-12:0/i-21:0) => Pyrophosphate + CDP-DG(i-12:0/i-21:0); catalysed by Phosphatidate cytidylyltransferase 2
5. CDP-DG(i-12:0/i-21:0) + Glycerol 3-phosphate => PGP(i-12:0/i-21:0) + Cytidine monophosphate; catalysed by CDP-diacylglycerol--glycerol-3-phosphate 3-phosphatidyltransferase, mitochondrial

References:
PMID 16305752, PMID 16276094, PMID 19393038